One subsystem of Path2Models BMID000000140976, a genome-scale metabolic model of Mesorhizobium ciceri bv. biserrulae (strain HAMBI 2942 / LMG 23838 / WSM1271): 20 reactions and 17 genes.
The model assigns no subsystems; reactions are grouped by the KEGG pathway of their KEGG reaction, so a group may be only a fragment of its pathway. Arrows are two-way because the pipeline did not curate directions.

- H2O + trans-dienelactone <=> H(+) + maleylacetate in the intracellular. 4-carboxymethylenebut-2-en-4-olide lactonohydrolase (EC 3.1.1.45), encoded by Mesci_3194 or Mesci_3376 or MetaCyc_GHQ5_2751_MONOMER or MetaCyc_GHQ5_2789_MONOMER or MetaCyc_GHQ5_3229_MONOMER. KEGG R06838.
- H2O + 4-carboxylatomethylenebut-2-en-4-olide <=> H(+) + maleylacetate in the intracellular. 4-Carboxymethylenebut-2-en-4-olide lactonohydrolase (EC 3.1.1.45), encoded by Mesci_3194 or Mesci_3376 or MetaCyc_GHQ5_2751_MONOMER or MetaCyc_GHQ5_2789_MONOMER or MetaCyc_GHQ5_3229_MONOMER. KEGG R03893.
- 2 H(+) + 2-chloro-cis,cis-muconate(2-) <=> 3-chlorocatechol + dioxygen in the intracellular. catechol:oxygen 1,2-oxidoreductase (EC 1.13.11.1), encoded by Mesci_5341. KEGG R06839.
- H(+) + 2,3,5-trichloro-cis,cis-muconate(2-) <=> dioxygen + 3,4,6-trichlorocatechol in the intracellular. catechol:oxygen 1,2-oxidoreductase (EC 1.13.11.1), encoded by Mesci_5341. KEGG R06833.
- H(+) + NADH(2-) + benzene + dioxygen <=> cis-1,2-dihydrobenzene-1,2-diol + NAD(+) in the intracellular. benzene,NADH:oxygene 1,2-oxidoreductase (EC 1.14.12.3), encoded by Mesci_0043 or Mesci_0489 or Mesci_0490 or Mesci_3021. KEGG R03543.
- H2O + Cl(-) + 5-chlorohydroxyquinol + 2 NAD(+) <=> H(+) + 2 NADH(2-) + 2,5-dichloro-p-quinol + dioxygen in the intracellular. R05446 (EC 1.14.13.-), encoded by Mesci_0043 or Mesci_0489. KEGG R05446.
- H2O + 3,5-dichlorocatechol + NADP(+) <=> H(+) + 2,4-dichlorophenol + dioxygen + NADPH in the intracellular. 2,4-dichlorophenol,NADPH:oxygen oxidoreductase(6-hydroxylating) (EC 1.14.13.20), encoded by Mesci_5342. KEGG R03997.
- H2O + 4-chlorocatechol + NADP(+) <=> H(+) + dioxygen + 4-chlorophenol + NADPH in the intracellular. 4-chlorophenol,NADPH:oxygen oxidoreductase (6-hydroxylating) (EC 1.14.13.-, 1.14.13.20), encoded by Mesci_5342. KEGG R05441.
- H(+) + 5-Chloro-2-hydroxymuconic semialdehyde <=> 4-chlorocatechol + dioxygen in the intracellular. R05406 (EC 1.13.11.2), encoded by Mesci_0679. KEGG R05406.
- 2 H(+) + 3-chloro-cis,cis-muconate(2-) <=> 4-chlorocatechol + dioxygen in the intracellular. R04258 (EC 1.13.11.1), encoded by Mesci_5341. KEGG R04258.
- H(+) + tetrachloro-cis,cis-muconate(2-) <=> dioxygen + tetrachlorocatechol in the intracellular. tetrachlorocatechol:oxygen 1,2-oxidoreductase (EC 1.13.11.1), encoded by Mesci_5341. KEGG R09134.
- H2O + (3R,6R)-1,3,4,6-tetrachlorocyclohexa-1,4-diene <=> H(+) + 2,4,5-trichlorocyclohexa-2,5-dien-1-ol + Cl(-) in the intracellular. 1,3,4,6-tetrachloro-1,4-cyclohexadiene chlorohydrolase (EC 3.8.1.5), encoded by Mesci_0168. KEGG R05369.
- H2O + 2,4,5-trichlorocyclohexa-2,5-dien-1-ol <=> H(+) + Cl(-) + 2,5-dichloro-2,5-cyclohexadiene-1,4-diol in the intracellular. R05370 (EC 3.8.1.5), encoded by Mesci_0168. KEGG R05370.
- H(+) + glycolate + Cl(-) <=> chloroacetate + H2O in the intracellular. Chloroacetic acid halidohydrolase (EC 3.8.1.10, 3.8.1.2, 3.8.1.3, 3.8.1.9), encoded by Mesci_4910 or Mesci_5003 or MetaCyc_GHQ5_2444_MONOMER or MetaCyc_GHQ5_4970_MONOMER. KEGG R05287.
- H2O + beta-hexachlorocyclohexane <=> H(+) + Cl(-) + beta-2,3,4,5,6-Pentachlorocyclohexanol in the intracellular. beta-hexachlorocyclohexane halidohydrolase (EC 3.8.1.5), encoded by Mesci_0168. KEGG R07669.
- H2O + beta-2,3,4,5,6-Pentachlorocyclohexanol <=> H(+) + Cl(-) + beta-2,3,5,6-Tetrachloro-1,4-cyclohexanediol in the intracellular. beta-2,3,4,5,6-Pentachlorocyclohexanol halidohydrolase (EC 3.8.1.5), encoded by Mesci_0168. KEGG R07670.
- H2O + 2,5-dichloro-trans-dienelactone <=> H(+) + 2,5-dichloro-4-oxohex-2-enedioate(2-) in the intracellular. 4-carboxymethylenebut-2-en-4-olide lactonohydrolase (EC 3.1.1.45), encoded by Mesci_3194 or Mesci_3376. KEGG R06835.
- H2O + cis-2-chloro-4-carboxylatomethylenebut-2-en-1,4-olide <=> H(+) + 2-chloromaleylacetate in the intracellular. R05511 (EC 3.1.1.45), encoded by Mesci_3194 or Mesci_3376. KEGG R05511.
- H2O + protoanemonin <=> H(+) + cis-Acetylacrylate in the intracellular. Protoanemonin lactonohydrolase (EC 3.1.1.45), encoded by Mesci_3194 or Mesci_3376. KEGG R05510.
- H2O + 2,3,5-Trichlorodienelactone <=> H(+) + 2,3,5-trichloromaleylacetic acid in the intracellular. 2,3,5-trichlorodienelactone lactonohydrolase (EC 3.1.1.45), encoded by Mesci_3194 or Mesci_3376. KEGG R09136.

Genes: Mesci_3194, Mesci_3376, MetaCyc_GHQ5_2751_MONOMER, MetaCyc_GHQ5_2789_MONOMER, MetaCyc_GHQ5_3229_MONOMER, Mesci_5341, Mesci_0168, Mesci_4910, Mesci_5003, MetaCyc_GHQ5_2444_MONOMER, MetaCyc_GHQ5_4970_MONOMER, Mesci_0043, Mesci_0489, Mesci_0490, Mesci_3021, Mesci_5342, Mesci_0679

Subsystem: Chlorocyclohexane and chlorobenzene degradation